# Folate transport and metabolism - Methanothermobacter sp. THM-2
KEGG pathway metj04981
Organism: Methanothermobacter sp. THM-2 (Prokaryotes > Archaea > Methanobacteriota > Methanothermobacter)
Projected from a reference pathway through KEGG orthologs, so not all of it need apply to this organism.
Only part of this genome's gene assignments is listed here.
Class: Organismal Systems > Digestive system

## Genes
FZP68_00755: thymidylate synthase [K00560; EC 2.1.1.45]
FZP68_02105: serine hydroxymethyltransferase [K00600; EC 2.1.2.1]
FZP68_07965: 5-formyltetrahydrofolate cyclo-ligase [K01934; EC 6.3.3.2]
